A KEGG organism pathway
Organism: Plasmodium reichenowi (Eukaryotes > Protists > Alveolates > Apicomplexans)
Derived from the reference map by orthology, which does not show that the pathway is active here.

Reaction sequence 1 (genes listed for only part of it)
1) beta-D-Glucose 6-phosphate <=> D-Glucono-1,5-lactone 6-phosphate. beta-D-Glucose 6-phosphate + NADP+ <=> D-Glucono-1,5-lactone 6-phosphate + NADPH + H+ (R02736, EC 1.1.1.363, 1.1.1.49). Catalysed by glucose-6-phosphate 1-dehydrogenase: PRSY57_1453100. Alternatively: beta-D-Glucose 6-phosphate + NAD+ <=> D-Glucono-1,5-lactone 6-phosphate + NADH + H+ (R10907, EC 1.1.1.363). Catalysed by glucose-6-phosphate 1-dehydrogenase: PRSY57_1453100.
2) D-Glucono-1,5-lactone 6-phosphate <=> 6-Phospho-D-gluconate. Reaction R02035. No gene is listed for this step.
3) 6-Phospho-D-gluconate <=> D-Ribulose 5-phosphate. 6-Phospho-D-gluconate + NADP+ <=> D-Ribulose 5-phosphate + CO2 + NADPH + H+ (R01528, EC 1.1.1.44). Catalysed by 6-phosphogluconate dehydrogenase: PRSY57_1454000. Alternatively: 6-Phospho-D-gluconate + NAD+ <=> D-Ribulose 5-phosphate + CO2 + NADH + H+ (R10221, EC 1.1.1.343). Catalysed by 6-phosphogluconate dehydrogenase: PRSY57_1454000.
4) D-Ribulose 5-phosphate <=> D-Xylulose 5-phosphate (R01529, EC 5.1.3.1). Catalysed by ribulose-phosphate 3-epimerase: PRSY57_1219200.
5) From the product of step 3: D-Ribulose 5-phosphate <=> D-Ribose 5-phosphate. D-Ribose 5-phosphate <=> D-Ribulose 5-phosphate (R01056, EC 5.3.1.6). Catalysed by ribose 5-phosphate isomerase A: PRSY57_0513700.
6) D-Ribose 5-phosphate + D-Xylulose 5-phosphate <=> Sedoheptulose 7-phosphate + D-Glyceraldehyde 3-phosphate. Sedoheptulose 7-phosphate + D-Glyceraldehyde 3-phosphate <=> D-Ribose 5-phosphate + D-Xylulose 5-phosphate (R01641, EC 2.2.1.1). Catalysed by transketolase: PRSY57_0609500.
7) Sedoheptulose 7-phosphate + D-Glyceraldehyde 3-phosphate <=> D-Erythrose 4-phosphate + D-Fructose 6-phosphate. Reaction R08575. No gene is listed for this step.
8) D-Erythrose 4-phosphate + D-Xylulose 5-phosphate <=> D-Fructose 6-phosphate + D-Glyceraldehyde 3-phosphate. D-Fructose 6-phosphate + D-Glyceraldehyde 3-phosphate <=> D-Erythrose 4-phosphate + D-Xylulose 5-phosphate (R01067, EC 2.2.1.1). Catalysed by transketolase: PRSY57_0609500.
9) D-Fructose 6-phosphate <=> alpha-D-Glucose 6-phosphate. alpha-D-Glucose 6-phosphate <=> D-Fructose 6-phosphate (R13199, EC 5.3.1.9). Catalysed by glucose-6-phosphate isomerase: PRSY57_1435300.
10) alpha-D-Glucose 6-phosphate <=> beta-D-Glucose 6-phosphate (R02739, EC 5.3.1.9). Catalysed by glucose-6-phosphate isomerase: PRSY57_1435300.

Reaction sequence 2 (genes listed for only part of it)
1) CO2 + D-Ribulose 1,5-bisphosphate <=> 3-Phospho-D-glycerate. Reaction R00024. No gene is listed for this step.
2) 3-Phospho-D-glycerate <=> 3-Phospho-D-glyceroyl phosphate. ATP + 3-Phospho-D-glycerate <=> ADP + 3-Phospho-D-glyceroyl phosphate (R01512, EC 2.7.2.3). Catalysed by phosphoglycerate kinase: PRSY57_0920500.
3) 3-Phospho-D-glyceroyl phosphate <=> D-Glyceraldehyde 3-phosphate. Reaction R01061 or R01063. No gene is listed for this step.
4) D-Glyceraldehyde 3-phosphate <=> Glycerone phosphate (R01015, EC 5.3.1.1). Catalysed by triosephosphate isomerase (TIM): PRSY57_0318100, PRSY57_1439200.
5) D-Glyceraldehyde 3-phosphate + Glycerone phosphate <=> D-Fructose 1,6-bisphosphate. D-Fructose 1,6-bisphosphate <=> Glycerone phosphate + D-Glyceraldehyde 3-phosphate (R01068, EC 4.1.2.13). Catalysed by fructose-bisphosphate aldolase, class I: PRSY57_1444100.
6) D-Fructose 1,6-bisphosphate <=> D-Fructose 6-phosphate. Reaction R00762. No gene is listed for this step.
7) D-Fructose 6-phosphate + D-Glyceraldehyde 3-phosphate <=> D-Erythrose 4-phosphate + D-Xylulose 5-phosphate. Reaction R01067 (PRSY57_0609500), as in step 8 of reaction sequence 1.
8) D-Erythrose 4-phosphate + Glycerone phosphate <=> Sedoheptulose 1,7-bisphosphate. Sedoheptulose 1,7-bisphosphate <=> Glycerone phosphate + D-Erythrose 4-phosphate (R01829, EC 4.1.2.13). Catalysed by fructose-bisphosphate aldolase, class I: PRSY57_1444100.
9) From the product of step 7: D-Erythrose 4-phosphate + D-Fructose 6-phosphate <=> Sedoheptulose 7-phosphate + D-Glyceraldehyde 3-phosphate. Reaction R08575. No gene is listed for this step.
10) From the product of step 8: Sedoheptulose 1,7-bisphosphate <=> Sedoheptulose 7-phosphate. Reaction R01845. No gene is listed for this step.
11) Sedoheptulose 7-phosphate + D-Glyceraldehyde 3-phosphate <=> D-Ribose 5-phosphate + D-Xylulose 5-phosphate. Reaction R01641 (PRSY57_0609500), as in step 6 of reaction sequence 1.
12) D-Ribose 5-phosphate <=> D-Ribulose 5-phosphate. Reaction R01056 (PRSY57_0513700), as in step 5 of reaction sequence 1.
13) From the product of step 11: D-Xylulose 5-phosphate <=> D-Ribulose 5-phosphate. Reaction R01529 (PRSY57_1219200), as in step 4 of reaction sequence 1.
14) D-Ribulose 5-phosphate <=> D-Ribulose 1,5-bisphosphate. Reaction R01523. No gene is listed for this step.

Reaction sequence 3
1) Phosphoenolpyruvate <=> Oxaloacetate. Orthophosphate + Oxaloacetate <=> H2O + Phosphoenolpyruvate + CO2 (R00345, EC 4.1.1.31). Catalysed by phosphoenolpyruvate carboxylase: PRSY57_1426000.
2) Oxaloacetate <=> L-Aspartate. L-Aspartate + 2-Oxoglutarate <=> Oxaloacetate + L-Glutamate (R00355, EC 2.6.1.1). Catalysed by aspartate aminotransferase, mitochondrial: PRSY57_0203600.
3) L-Aspartate <=> Oxaloacetate. Reaction R00355 (PRSY57_0203600), as in step 2 of reaction sequence 3.
4) Oxaloacetate <=> Phosphoenolpyruvate. ATP + Oxaloacetate <=> ADP + Phosphoenolpyruvate + CO2 (R00341, EC 4.1.1.49). Catalysed by phosphoenolpyruvate carboxykinase (ATP): PRSY57_1341800.

Further reactions
* Acetyl-CoA <=> Malonyl-CoA. ATP + Acetyl-CoA + HCO3- <=> ADP + Orthophosphate + Malonyl-CoA (R00742, EC 6.4.1.2). Catalysed by acetyl-CoA carboxylase / biotin carboxylase 1: PRSY57_1468800.
* Succinate <=> Fumarate. Quinone + Succinate <=> Hydroquinone + Fumarate (R02164, EC 1.3.5.1). Catalysed by succinate dehydrogenase (ubiquinone) flavoprotein subunit: PRSY57_1033700; succinate dehydrogenase (ubiquinone) iron-sulfur subunit: PRSY57_1212100.
* Fumarate <=> (S)-Malate. (S)-Malate <=> Fumarate + H2O (R01082, EC 4.2.1.2). Catalysed by fumarate hydratase, class I: PRSY57_0925300.
* Acetoacetyl-CoA <=> Acetyl-CoA. 2 Acetyl-CoA <=> CoA + Acetoacetyl-CoA (R00238, EC 2.3.1.9). Catalysed by acetyl-CoA C-acetyltransferase: PRSY57_1450200.
* 2-Oxoglutarate <=> Isocitrate. Isocitrate + NADP+ <=> 2-Oxoglutarate + CO2 + NADPH + H+ (R00267, EC 1.1.1.42). Catalysed by isocitrate dehydrogenase: PRSY57_1344700.
* Isocitrate <=> cis-Aconitate. Isocitrate <=> cis-Aconitate + H2O (R01900, EC 4.2.1.3). Catalysed by aconitate hydratase: PRSY57_1341100.
* cis-Aconitate <=> Citrate. Citrate <=> cis-Aconitate + H2O (R01325, EC 4.2.1.3). Catalysed by aconitate hydratase: PRSY57_1341100.
* Oxaloacetate + Acetyl-CoA <=> Citrate. Citrate + CoA <=> Acetyl-CoA + H2O + Oxaloacetate (R00351, EC 2.3.3.1). Catalysed by citrate synthase: PRSY57_1021900.
* Isocitrate <=> Oxalosuccinate. Isocitrate + NADP+ <=> Oxalosuccinate + NADPH + H+ (R01899, EC 1.1.1.42). Catalysed by isocitrate dehydrogenase: PRSY57_1344700.
* Oxalosuccinate <=> 2-Oxoglutarate. Oxalosuccinate <=> 2-Oxoglutarate + CO2 (R00268, EC 1.1.1.42). Catalysed by isocitrate dehydrogenase: PRSY57_1344700.
* 2-Oxoglutarate <=> L-Glutamate. L-Glutamate + NADP+ + H2O <=> 2-Oxoglutarate + Ammonia + NADPH + H+ (R00248, EC 1.4.1.4). Catalysed by glutamate dehydrogenase (NADP+): PRSY57_1415800, PRSY57_1430000.
* Glycine <=> L-Serine. 5,10-Methylenetetrahydrofolate + Glycine + H2O <=> Tetrahydrofolate + L-Serine (R00945, EC 2.1.2.1). Catalysed by glycine hydroxymethyltransferase: PRSY57_1234800.
* 2-Phospho-D-glycerate <=> Phosphoenolpyruvate. 2-Phospho-D-glycerate <=> Phosphoenolpyruvate + H2O (R00658, EC 4.2.1.11). Catalysed by enolase 1/2/3: PRSY57_1015300.
* Acetate <=> Acetyl-CoA. ATP + Acetate + CoA <=> AMP + Diphosphate + Acetyl-CoA (R00235, EC 6.2.1.1). Catalysed by acetyl-CoA synthetase: PRSY57_0626200.
* D-Fructose 6-phosphate <=> D-Fructose 1,6-bisphosphate. ATP + D-Fructose 6-phosphate <=> ADP + D-Fructose 1,6-bisphosphate (R00756, EC 2.7.1.11). Catalysed by 6-phosphofructokinase: PRSY57_0913400.
* (S)-Malate <=> Oxaloacetate. (S)-Malate + Quinone <=> Oxaloacetate + Hydroquinone (R00361, EC 1.1.5.4). Catalysed by malate dehydrogenase (quinone): PRSY57_0615500.
* Succinate <=> Succinyl-CoA. ITP + Succinate + CoA <=> IDP + Orthophosphate + Succinyl-CoA (R00727, EC 6.2.1.4). Catalysed by succinyl-CoA synthetase beta subunit: PRSY57_1430900.
* Pyruvate <=> Phosphoenolpyruvate. ATP + Pyruvate <=> ADP + Phosphoenolpyruvate (R00200, EC 2.7.1.40). Catalysed by pyruvate kinase: PRSY57_0625200, PRSY57_1036200.
* Pyruvate <=> Acetyl-CoA. Pyruvate + CoA + NAD+ <=> Acetyl-CoA + CO2 + NADH + H+ (R00209, EC 1.2.1.104). Catalysed by pyruvate dehydrogenase E1 component subunit alpha: PRSY57_1122900; pyruvate dehydrogenase E1 component subunit beta: PRSY57_1445700; dihydrolipoyl dehydrogenase: PRSY57_0815200, PRSY57_1231500; pyruvate dehydrogenase E2 component (dihydrolipoyllysine-residue acetyltransferase): PRSY57_1020200.
* L-Glutamate <=> L-Glutamine. 2 L-Glutamate + NAD+ <=> L-Glutamine + 2-Oxoglutarate + NADH + H+ (R00093, EC 1.4.1.14). Catalysed by glutamate synthase (NADH): PRSY57_1434600.
* L-Glutamate <=> 2-Oxoglutarate. L-Glutamate + NAD+ + H2O <=> 2-Oxoglutarate + Ammonia + NADH + H+ (R00243, EC 1.4.1.2). Catalysed by glutamate dehydrogenase: PRSY57_0801600.
* 2-Oxoglutarate <=> Succinyl-CoA. 2-Oxoglutarate + CoA + NAD+ <=> Succinyl-CoA + CO2 + NADH + H+ (R08549, EC 1.2.1.105). Catalysed by 2-oxoglutarate dehydrogenase E1 component: PRSY57_0820000; dihydrolipoyl dehydrogenase: PRSY57_0815200, PRSY57_1231500; 2-oxoglutarate dehydrogenase E2 component (dihydrolipoamide succinyltransferase): PRSY57_1319800.
* L-Glutamate <=> L-Glutamyl-tRNA(Glu). tRNA(Glu) + L-Glutamate + ATP <=> L-Glutamyl-tRNA(Glu) + Diphosphate + AMP (R05578, EC 6.1.1.17). Catalysed by glutamyl-tRNA synthetase: PRSY57_1348200.
* Porphobilinogen <=> Hydroxymethylbilane. 4 Porphobilinogen + H2O <=> Hydroxymethylbilane + 4 Ammonia (R00084, EC 2.5.1.61). Catalysed by hydroxymethylbilane synthase: PRSY57_1208900.
* D-Ribose 5-phosphate <=> 5-Phospho-alpha-D-ribose 1-diphosphate. ATP + D-Ribose 5-phosphate <=> AMP + 5-Phospho-alpha-D-ribose 1-diphosphate (R01049, EC 2.7.6.1). Catalysed by ribose-phosphate pyrophosphokinase: PRSY57_1324100, PRSY57_1326800.
* L-Serine <=> 5,10-Methylenetetrahydromethanopterin. L-Serine + 5,6,7,8-Tetrahydromethanopterin <=> 5,10-Methylenetetrahydromethanopterin + Glycine + H2O (R09099, EC 2.1.2.1). Catalysed by glycine hydroxymethyltransferase: PRSY57_1234800.
* 2-Phospho-D-glycerate <=> 3-Phospho-D-glycerate (R01518, EC 5.4.2.11). Catalysed by 2,3-bisphosphoglycerate-dependent phosphoglycerate mutase: PRSY57_1118500.
* alpha-D-Glucose 6-phosphate <=> beta-D-Fructose 6-phosphate (R02740, EC 5.3.1.9). Catalysed by glucose-6-phosphate isomerase: PRSY57_1435300.
* Allantoate <=> (S)-Ureidoglycolate + Urea. Allantoate + H2O <=> (S)-Ureidoglycolate + Urea (R02422, EC 3.5.3.4). Catalysed by allantoicase: PRSY57_1439800.
* Ammonia <=> L-Glutamine. ATP + L-Glutamate + Ammonia <=> ADP + Orthophosphate + L-Glutamine (R00253, EC 6.3.1.2). Catalysed by glutamine synthetase: PRSY57_0920600.
* Thiosulfate <=> Sulfite. Thiosulfate + Cyanide ion <=> Sulfite + Thiocyanate (R01931, EC 2.8.1.1). Catalysed by thiosulfate/3-mercaptopyruvate sulfurtransferase: PRSY57_1205700.
* D-Glucose 1-phosphate <=> UDP-glucose. UTP + D-Glucose 1-phosphate <=> Diphosphate + UDP-glucose (R00289, EC 2.7.7.64). Catalysed by UDP-sugar pyrophosphorylase: PRSY57_0008200.
* D-Fructose 1-phosphate <=> Glycerone phosphate. D-Fructose 1-phosphate <=> Glycerone phosphate + D-Glyceraldehyde (R02568, EC 4.1.2.13). Catalysed by fructose-bisphosphate aldolase, class I: PRSY57_1444100.
* beta-D-Glucose <=> beta-D-Glucose 6-phosphate. ATP + beta-D-Glucose <=> ADP + beta-D-Glucose 6-phosphate (R01600, EC 2.7.1.1). Catalysed by hexokinase: PRSY57_0622400.
* alpha-D-Glucose <=> alpha-D-Glucose 6-phosphate. ATP + alpha-D-Glucose <=> ADP + alpha-D-Glucose 6-phosphate (R01786, EC 2.7.1.1). Catalysed by hexokinase: PRSY57_0622400.
* D-Glucose 1-phosphate <=> alpha-D-Glucose 6-phosphate (R00959, EC 5.4.2.2). Catalysed by phosphoglucomutase: PRSY57_1011900.
* Benzoyl phosphate <=> Benzoate. Benzoyl phosphate + H2O <=> Benzoate + Orthophosphate (R01421, EC 3.6.1.7). Catalysed by acylphosphatase: PRSY57_1110000.
* D-Glucuronate 1-phosphate <=> UDP-glucuronate. UTP + D-Glucuronate 1-phosphate <=> Diphosphate + UDP-glucuronate (R01381, EC 2.7.7.64). Catalysed by UDP-sugar pyrophosphorylase: PRSY57_0008200.

Name of this pathway: Microbial metabolism in diverse environments - Plasmodium reichenowi
KEGG pathway prei01120
Class: Pathway map
